L-glutamine biosynthesis III in an organism or community that the file does not name
Subsystem of UTI89 (AuReMe/MeneVal), a genome-scale metabolic model of an organism or community that the file does not name. It holds 5 reactions and 8 genes.

- phosphoenolpyruvate + hydrogencarbonate -> phosphate + oxaloacetate in the cytosol. phosphoenolpyruvate carboxylase subunit, encoded by UTI89_C4547.
- acetyl-CoA + H2O + oxaloacetate -> citrate + CoA + H+ in the cytosol. putative citrate synthase, encoded by (UTI89_C0364) or (UTI89_C0715) or (UTI89_C0716).
- citrate <-> cis-aconitate + H2O in the cytosol. aconitate hydratase 2, encoded by (UTI89_C1547) or (UTI89_C0131) or (UTI89_C0769).
- cis-aconitate + H2O <-> D-threo-isocitrate in the cytosol. cis-aconitate hydratase, encoded by (UTI89_C0131) or (UTI89_C1547) or (UTI89_C0769).
- D-threo-isocitrate + NADP+ <-> 2-oxoglutarate + CO2 + NADPH in the cytosol. NADP Isocitrate dehydrogenase, encoded by UTI89_C1266.

Genes: UTI89_C1547, UTI89_C0131, UTI89_C0769, UTI89_C0364, UTI89_C0715, UTI89_C0716, UTI89_C1266, UTI89_C4547